One subsystem of AGORA2 Acinetobacter baumannii ABNIH15, a genome-scale metabolic model of Acinetobacter baumannii ABNIH15, version 2.01: 3 reactions and 2 genes.

reaction | equation | compartment | EC | gene rule | PMID
Dimethylallyltranstransferase | Dimethylallyl diphosphate + Isopentenyl diphosphate => Geranyl diphosphate + Diphosphate | cytosol | 2.5.1.1 | unknown gene and ABNIH15_RS34165 and unknown genes | -
Geranyltranstransferase | Geranyl diphosphate + Isopentenyl diphosphate => Farnesyl diphosphate + Diphosphate | cytosol | 2.5.1.10 | unknown genes and ABNIH15_RS34165 | -
Farnesyltranstransferase (Trans, Trans, Cis-Geranylgeranyl Diphosphate-Generating) | Farnesyl diphosphate + Isopentenyl diphosphate => Diphosphate + trans,trans,cis-Geranylgeranyl diphosphate | cytosol | 2.5.1.- | ABNIH15_RS32200 | -

Subsystem: Cholesterol metabolism